Pyrimidine metabolism in Enterococcus faecalis ATCC 19433 = NBRC 100480
Subsystem of Enterococcus_faecalis_ATCC_19433_SEED_model (Waschina/gapseqEval), a genome-scale metabolic model of Enterococcus faecalis ATCC 19433 = NBRC 100480. It holds 53 reactions and 43 genes.
The model file names no subsystems; reactions are grouped by the subsystem or pathway that their identifiers have in BiGG, VMH, KEGG or MetaCyc, so a group may be only a fragment of its pathway.

1. ATP:CMP phosphotransferase (rxn00364_c0), EC 2.7.4.14, 2.7.4.25
   ATP + CMP + H+ <-> ADP + CDP  (cytosol_0)
   Genes: fig|1169286.3.peg.1344

2. 2'-Deoxycytidine diphosphate:oxidized-thioredoxin 2'-oxidoreductase (rxn06076_c0), EC 1.17.4.1
   CDP + trdrd -> H2O + dCDP + trdox  (cytosol_0)
   Genes: fig|1169286.3.peg.404 and fig|1169286.3.peg.403 and (fig|1169286.3.peg.1285 or fig|1169286.3.peg.405)

3. ATP dCDP phosphotransferase (rxn01673_c0), EC 2.7.4.6
   ATP + dCDP <-> ADP + dCTP  (cytosol_0)
   Genes: fig|1169286.3.peg.906

4. dCTP aminohydrolase (dUMP-forming) (rxn05059_c0), EC 3.5.4.30
   2 H2O + dCTP <-> PPi + NH3 + H+ + dUMP  (cytosol_0)
   Genes: fig|1169286.3.peg.169

5. ATP:deoxyuridine 5'-phosphotransferase (rxn01518_c0), EC 2.7.1.21
   ATP + Deoxyuridine <-> ADP + H+ + dUMP  (cytosol_0)
   Genes: fig|1169286.3.peg.2164

6. ATP dUMP phosphotransferase (rxn01517_c0), EC 2.7.4.4, 2.7.4.9
   ATP + H+ + dUMP <-> ADP + dUDP  (cytosol_0)
   Genes: fig|1169286.3.peg.2058 or fig|1169286.3.peg.2683

7. ATP dUDP phosphotransferase (rxn01678_c0), EC 2.7.4.6
   ATP + dUDP <-> ADP + dUTP  (cytosol_0)
   Genes: fig|1169286.3.peg.906

8. dUTP nucleotidohydrolase (rxn01519_c0), EC 3.6.1.19, 3.6.1.23
   H2O + dUTP -> PPi + 2 H+ + dUMP  (cytosol_0)
   Genes: fig|1169286.3.peg.86 or fig|1169286.3.peg.2097

9. 2 Deoxyuridine 5 monophosphate phosphohydrolase (rxn01521_c0), EC 3.1.3.5
   H2O + dUMP -> Phosphate + Deoxyuridine  (cytosol_0)
   Genes: fig|1169286.3.peg.104

10. deoxyuridine:orthophosphate 2-deoxy-D-ribosyltransferase (rxn01799_c0), EC 2.4.2.1, 2.4.2.23, 2.4.2.3
   Phosphate + Deoxyuridine <-> Uracil + deoxyribose-1-phosphate  (cytosol_0)
   Genes: (fig|1169286.3.peg.178 or fig|1169286.3.peg.177) or fig|1169286.3.peg.167

11. 5,6-Dihydrouracil:NAD+ oxidoreductase (rxn00719_c0), EC 1.3.1.1
   NAD + Hydrouracil <-> NADH + H+ + Uracil  (cytosol_0)
   Genes: fig|1169286.3.peg.1361

12. UMP diphosphate phospho alpha D ribosyltransferase (rxn00711_c0), EC 2.4.2.9
   Uracil + PRPP -> PPi + H+ + UMP  (cytosol_0)
   Genes: fig|1169286.3.peg.1520 and fig|1169286.3.peg.2159

13. Uridine 5'-monophosphate phosphohydrolase (rxn00708_c0), EC 3.1.3.5
   H2O + UMP -> Phosphate + Uridine  (cytosol_0)
   Genes: fig|1169286.3.peg.104

14. Uridine phosphate alpha D ribosyltransferase (rxn01366_c0), EC 2.4.2.2, 2.4.2.3
   Phosphate + Uridine <-> Uracil + Ribose 1-phosphate  (cytosol_0)
   Genes: fig|1169286.3.peg.167

15. Cytidine:orthophosphate alpha-D-ribosyltransferase (rxn01648_c0), EC 2.4.2.2
   Phosphate + Cytidine <-> Cytosine + Ribose 1-phosphate  (cytosol_0)
   Genes: fig|1169286.3.peg.167

16. Cytosine aminohydrolase (rxn00717_c0), EC 3.5.4.1
   H2O + H+ + Cytosine -> NH3 + Uracil  (cytosol_0)
   Genes: fig|1169286.3.peg.929 or fig|1169286.3.peg.930 or fig|1169286.3.peg.325 or fig|1169286.3.peg.313

17. GTP:uridine 5'-phosphotransferase (rxn00713_c0), EC 2.7.1.48
   GTP + Uridine <-> GDP + H+ + UMP  (cytosol_0)
   Genes: fig|1169286.3.peg.696

18. ATP UMP phosphotransferase (rxn00119_c0), EC 2.7.4.14, 2.7.4.22, 2.7.4.4
   ATP + H+ + UMP <-> ADP + UDP  (cytosol_0)
   Genes: fig|1169286.3.peg.2058 or fig|1169286.3.peg.219 or fig|1169286.3.peg.2683

19. ATP:uridine 5'-phosphotransferase (rxn00709_c0), EC 2.7.1.48
   ATP + Uridine <-> ADP + H+ + UMP  (cytosol_0)
   Genes: fig|1169286.3.peg.696

20. ITP:uridine 5'-phosphotransferase (rxn00715_c0), EC 2.7.1.48
   ITP + Uridine <-> H+ + IDP + UMP  (cytosol_0)
   Genes: fig|1169286.3.peg.696

21. ITP:cytidine 5'-phosphotransferase (rxn00707_c0), EC 2.7.1.48
   ITP + Cytidine <-> CMP + H+ + IDP  (cytosol_0)
   Genes: fig|1169286.3.peg.1344

22. 5,10-Methylenetetrahydrofolate:dUMP C-methyltransferase (rxn01520_c0), EC 2.1.1.45
   5-10-Methylenetetrahydrofolate + dUMP -> dTMP + Dihydrofolate  (cytosol_0)
   Genes: fig|1169286.3.peg.1372

23. Thymidylate 5'-phosphohydrolase (rxn01145_c0), EC 3.1.3.35, 3.1.3.5
   H2O + dTMP -> Phosphate + Thymidine  (cytosol_0)
   Genes: fig|1169286.3.peg.104

24. ATP:thymidine 5'-phosphotransferase (rxn01143_c0), EC 2.7.1.21
   ATP + Thymidine <-> ADP + H+ + dTMP  (cytosol_0)
   Genes: fig|1169286.3.peg.2164

25. ATP:dTMP phosphotransferase (rxn01513_c0), EC 2.7.4.12, 2.7.4.13, 2.7.4.9
   ATP + H+ + dTMP <-> ADP + dTDP  (cytosol_0)
   Genes: fig|1169286.3.peg.2356

26. ATP dTDP phosphotransferase (rxn01512_c0), EC 2.7.4.6
   ATP + dTDP <-> ADP + TTP  (cytosol_0)
   Genes: fig|1169286.3.peg.906

27. ATP dCMP phosphotransferase (rxn01219_c0), EC 2.7.4.14, 2.7.4.25
   ATP + H+ + dCMP <-> ADP + dCDP  (cytosol_0)
   Genes: fig|1169286.3.peg.1344

28. NADPH oxidized thioredoxin oxidoreductase (rxn05289_c0), EC 1.6.4.5, 1.8.1.9
   NADPH + H+ + trdox <-> NADP + trdrd  (cytosol_0)
   Genes: fig|1169286.3.peg.2431 or fig|1169286.3.peg.1201

29. 2 Deoxyuridine 5 triphosphate oxydized thioredoxin 2 oxidoreductase (rxn05235_c0), EC 1.17.4.2
   CTP + trdrd -> H2O + dCTP + trdox  (cytosol_0)
   Genes: fig|1169286.3.peg.2346

30. 2 Deoxyuridine 5 triphosphate oxydized thioredoxin 2 oxidoreductase (rxn05236_c0), EC 1.17.4.2
   UTP + trdrd -> H2O + dUTP + trdox  (cytosol_0)
   Genes: fig|1169286.3.peg.2346

31. 2 Deoxyuridine 5 diphosphate oxidized thioredoxin 2 oxidoreductase (rxn06075_c0), EC 1.17.4.1
   UDP + trdrd -> H2O + dUDP + trdox  (cytosol_0)
   Genes: fig|1169286.3.peg.404 and fig|1169286.3.peg.403 and (fig|1169286.3.peg.1285 or fig|1169286.3.peg.405)

32. ATP CDP phosphotransferase (rxn00409_c0), EC 2.7.4.6
   ATP + CDP <-> ADP + CTP  (cytosol_0)
   Genes: fig|1169286.3.peg.906

33. UTP:ammonia ligase(ADP-forming) (rxn00410_c0), EC 6.3.4.2
   ATP + NH3 + UTP <-> ADP + Phosphate + CTP + 2 H+  (cytosol_0)
   Genes: fig|1169286.3.peg.1014

34. 2'-Deoxycytidine 5'-monophosphate phosphohydrolase (rxn01218_c0), EC 3.1.3.-, 3.1.3.5
   H2O + dCMP -> Phosphate + Deoxycytidine  (cytosol_0)
   Genes: fig|1169286.3.peg.104

35. Deoxycytidine aminohydrolase (rxn01800_c0), EC 3.5.4.14, 3.5.4.5
   H2O + H+ + Deoxycytidine -> NH3 + Deoxyuridine  (cytosol_0)
   Genes: fig|1169286.3.peg.169 or fig|1169286.3.peg.846

36. dCMP aminohydrolase (rxn01217_c0), EC 3.5.4.12
   H2O + H+ + dCMP -> NH3 + dUMP  (cytosol_0)
   Genes: fig|1169286.3.peg.2106

37. (S)-Dihydroorotate amidohydrolase (rxn01465_c0), EC 3.5.2.3
   H2O + S-Dihydroorotate <-> H+ + N-Carbamoyl-L-aspartate  (cytosol_0)
   Genes: fig|1169286.3.peg.1517

38. 2',3'-Cyclic CMP 3'-nucleotidohydrolase (rxn02762_c0), EC 3.1.4.16
   H2O + 2',3'-Cyclic CMP -> H+ + 3'-CMP  (cytosol_0)
   Genes: fig|1169286.3.peg.2433 or fig|1169286.3.peg.104

39. Cytidine-5'-monophosphate phosphohydrolase (rxn00363_c0), EC 3.1.3.5, 3.1.3.91
   H2O + CMP -> Phosphate + Cytidine  (cytosol_0)
   Genes: fig|1169286.3.peg.104

40. GTP:cytidine 5'-phosphotransferase (rxn00369_c0), EC 2.7.1.-, 2.7.1.48
   GTP + Cytidine <-> GDP + CMP + H+  (cytosol_0)
   Genes: fig|1169286.3.peg.696

41. ATP:cytidine 5'-phosphotransferase (rxn00365_c0), EC 2.7.1.-, 2.7.1.213, 2.7.1.48
   ATP + Cytidine <-> ADP + CMP + H+  (cytosol_0)
   Genes: fig|1169286.3.peg.696

42. UTP:cytidine 5'-phosphotransferase (rxn00368_c0), EC 2.7.1.48
   UTP + Cytidine <-> UDP + CMP + H+  (cytosol_0)
   Genes: fig|1169286.3.peg.696

43. Cytidine aminohydrolase (rxn01368_c0), EC 3.5.4.5
   H2O + H+ + Cytidine -> NH3 + Uridine  (cytosol_0)
   Genes: fig|1169286.3.peg.169 or fig|1169286.3.peg.846

44. 2',3'-Cyclic UMP 3'-nucleotidohydrolase (rxn02522_c0), EC 3.1.4.16
   H2O + 2',3'-Cyclic UMP -> H+ + 3'-UMP  (cytosol_0)
   Genes: fig|1169286.3.peg.104 or fig|1169286.3.peg.2433

45. 5-Methylcytosine aminohydrolase (rxn01025_c0), EC 3.5.4.1
   H2O + H+ + 5-Methylcytosine -> NH3 + Thymine  (cytosol_0)
   Genes: fig|1169286.3.peg.929 or fig|1169286.3.peg.930 or fig|1169286.3.peg.325 or fig|1169286.3.peg.313

46. 5,6-Dihydrothymine:NAD+ oxidoreductase (rxn01027_c0), EC 1.3.1.1
   NAD + Dihydrothymine <-> NADH + H+ + Thymine  (cytosol_0)
   Genes: fig|1169286.3.peg.1361

47. hydrogen carbonate L glutamine amido ligase ADP forming carbamate phosphorylating (rxn00414_c0), EC 6.3.5.5
   H2O + 2 ATP + L-Glutamine + H2CO3 -> 2 ADP + Phosphate + L-Glutamate + 2 H+ + Carbamoylphosphate  (cytosol_0)
   Genes: fig|1169286.3.peg.1515 and fig|1169286.3.peg.1516

48. Carbamoyl-phosphate:L-aspartate carbamoyltransferase (rxn01018_c0), EC 2.1.3.2
   L-Aspartate + Carbamoylphosphate -> Phosphate + H+ + N-Carbamoyl-L-aspartate  (cytosol_0)
   Genes: fig|1169286.3.peg.1518 or fig|1169286.3.peg.621

49. S dihydroorotate fumarate oxidoreductase (rxn01360_c0), EC 1.3.3.1, 1.3.98.1
   O2 + S-Dihydroorotate -> H2O2 + Orotate  (cytosol_0)
   Genes: fig|1169286.3.peg.274

50. Orotidine 5 phosphate diphosphate phospho alpha D ribosyl transferase (rxn01362_c0), EC 2.4.2.10
   PRPP + Orotate -> PPi + H+ + Orotidylic acid  (cytosol_0)
   Genes: fig|1169286.3.peg.1511 or fig|1169286.3.peg.1578

51. orotidine 5 phosphate carboxy lyase UMP forming (rxn00710_c0), EC 4.1.1.23
   H+ + Orotidylic acid -> CO2 + UMP  (cytosol_0)
   Genes: fig|1169286.3.peg.1512

52. ATP UDP phosphotransferase (rxn00117_c0), EC 2.7.4.6
   ATP + UDP <-> ADP + UTP  (cytosol_0)
   Genes: fig|1169286.3.peg.906

53. UTP L glutamine amido ligase ADP forming (rxn00412_c0), EC 6.3.4.2
   H2O + ATP + L-Glutamine + UTP -> ADP + Phosphate + L-Glutamate + CTP + 2 H+  (cytosol_0)
   Genes: fig|1169286.3.peg.1014